palmitoleate biosynthesis I (from (5Z)-dodec-5-enoate) in an organism or community that the file does not name
Subsystem of SRR22360841_bin.2 (ParkinsonLab/Chicken_microbiome), a genome-scale metabolic model of an organism or community that the file does not name. It holds 30 reactions and 3 genes.

1. (3R)-3-Hydroxypalmitoyl-[acyl-carrier-protein]:NADP+ oxidoreductase (rxn05336_c0), EC 1.1.1.100
   NADP + R-3-hydroxypalmitoyl-acyl-carrierprotein- ⇌ H+ + NADPH + 3-oxohexadecanoyl-acp  (cytosol)
   Genes: k141_11042_778_1509

2. (3R)-3-Hydroxyhexanoyl-[acyl-carrier-protein]:NADP+ oxidoreductase (rxn05337_c0), EC 1.1.1.100
   NADP + D-3-Hydroxyhexanoyl-[acp] ⇌ H+ + NADPH + 3-Oxohexanoyl-[acp]  (cytosol)
   Genes: k141_11042_778_1509

3. (3R)-3-Hydroxybutanoyl-[acyl-carrier protein]:NADP+ oxidoreductase (rxn05339_c0), EC 1.1.1.100
   NADP + (R)-3-Hydroxybutanoyl-[acyl-carrier protein] ⇌ H+ + NADPH + Acetoacetyl-ACP  (cytosol)
   Genes: k141_11042_778_1509

4. (3R)-3-Hydroxydodecanoyl-[acyl-carrier-protein]:NADP+ oxidoreductase (rxn05340_c0), EC 1.1.1.100
   NADP + D-3-Hydroxydodecanoyl-[acp] ⇌ H+ + NADPH + 3-oxododecanoyl-acp  (cytosol)
   Genes: k141_11042_778_1509

5. (3R)-3-Hydroxyoctanoyl-[acyl-carrier-protein]:NADP+ oxidoreductase (rxn05341_c0), EC 1.1.1.100
   NADP + (R)-3-Hydroxyoctanoyl-[acyl-carrier protein] ⇌ H+ + NADPH + 3-oxooctanoyl-acp  (cytosol)
   Genes: k141_11042_778_1509

6. (3R)-3-Hydroxytetradecanoyl-[acyl-carrier-protein]:NADP+ oxidoreductase (rxn05342_c0), EC 1.1.1.100
   NADP + HMA ⇌ H+ + NADPH + 3-oxotetradecanoyl-acp  (cytosol)
   Genes: k141_11042_778_1509

7. Octanoyl-[acyl-carrier protein]:malonyl-[acyl-carrier-protein] C-acyltransferase (decarboxylating) (rxn05343_c0), EC 2.3.1.179, 2.3.1.41
   H+ + Octanoyl-ACP + Malonyl-acyl-carrierprotein- → CO2 + 3-oxodecanoyl-acp + ACP  (cytosol)
   Genes: k141_10651_462_1685 or k141_4292_1054_113

8. (3R)-3-Hydroxydecanoyl-[acyl-carrier-protein]:NADP+ oxidoreductase (rxn05338_c0), EC 1.1.1.100
   H+ + NADPH + 3-oxodecanoyl-acp → NADP + (R)-3-Hydroxydecanoyl-[acyl-carrier protein]  (cytosol)
   Genes: k141_11042_778_1509

9. Tetradecanoyl-[acyl-carrier protein]:malonyl-[acyl-carrier-protein] C-acyltransferase (decarboxylating) (rxn05344_c0), EC 2.3.1.179, 2.3.1.41
   H+ + Malonyl-acyl-carrierprotein- + Myristoyl-ACP → CO2 + 3-oxohexadecanoyl-acp + ACP  (cytosol)
   Genes: k141_10651_462_1685 or k141_4292_1054_113

10. dodecanoyl-[acyl-carrier-protein]:malonyl-[acyl-carrier-protein] C-acyltransferase (decarboxylating) (rxn05345_c0), EC 2.3.1.179, 2.3.1.41
   H+ + Malonyl-acyl-carrierprotein- + Dodecanoyl-ACP → CO2 + 3-oxotetradecanoyl-acp + ACP  (cytosol)
   Genes: k141_10651_462_1685 or k141_4292_1054_113

11. butyryl-[acyl-carrier protein]:malonyl-[acyl-carrier-protein] C-acyltransferase (decarboxylating) (rxn05346_c0), EC 2.3.1.179, 2.3.1.41
   H+ + Malonyl-acyl-carrierprotein- + Butyryl-ACP → CO2 + 3-Oxohexanoyl-[acp] + ACP  (cytosol)
   Genes: k141_10651_462_1685 or k141_4292_1054_113

12. Decanoyl-[acyl-carrier protein]:malonyl-[acyl-carrier-protein] C-acyltransferase (decarboxylating) (rxn05348_c0), EC 2.3.1.179, 2.3.1.41
   H+ + Malonyl-acyl-carrierprotein- + Decanoyl-ACP → CO2 + 3-oxododecanoyl-acp + ACP  (cytosol)
   Genes: k141_10651_462_1685 or k141_4292_1054_113

13. hexanoyl-[acyl-carrier protein]:malonyl-[acyl-carrier-protein] C-acyltransferase (decarboxylating) (rxn05350_c0), EC 2.3.1.179, 2.3.1.41
   H+ + Malonyl-acyl-carrierprotein- + Hexanoyl-ACP → CO2 + 3-oxooctanoyl-acp + ACP  (cytosol)
   Genes: k141_10651_462_1685 or k141_4292_1054_113

14. 3-oxoacyl-[acyl-carrier-protein] synthase (n-C12:1) (rxn07997_c0), EC 2.3.1.179, 2.3.1.41
   H+ + Malonyl-acyl-carrierprotein- + cis-dec-3-enoyl-[acyl-carrier protein] → CO2 + ACP + 3-oxo-cis-dodec-5-enoyl-[acyl-carrier protein]  (cytosol)
   Genes: k141_10651_462_1685

15. 3-oxoacyl-[acyl-carrier-protein] reductase (n-C12:1) (rxn07987_c0), EC 1.1.1.100
   H+ + NADPH + 3-oxo-cis-dodec-5-enoyl-[acyl-carrier protein] ⇌ NADP + (R)-3-hydroxy-cis-dodec-5-enoyl-[acyl-carrier protein]  (cytosol)
   Genes: k141_11042_778_1509

16. 3-oxoacyl-[acyl-carrier-protein] synthase (n-C14:1) (rxn07998_c0), EC 2.3.1.179, 2.3.1.41
   H+ + Malonyl-acyl-carrierprotein- + cis-dodec-5-enoyl-[acyl-carrier protein] → CO2 + ACP + 3-oxo-cis-myristol-7-eoyl-[acyl-carrier protein]  (cytosol)
   Genes: k141_10651_462_1685

17. 3-oxoacyl-[acyl-carrier-protein] reductase (n-C14:1) (rxn07989_c0), EC 1.1.1.100
   H+ + NADPH + 3-oxo-cis-myristol-7-eoyl-[acyl-carrier protein] ⇌ NADP + (R)-3-hydroxy-cis-myristol-7-eoyl-[acyl-carrier protein]  (cytosol)
   Genes: k141_11042_778_1509

18. 3-oxoacyl-[acyl-carrier-protein] synthase (n-C16:1) (rxn08000_c0), EC 2.3.1.179, 2.3.1.41
   H+ + Malonyl-acyl-carrierprotein- + Tetradecenoyl-ACP → CO2 + ACP + 3-oxo-cis-palm-9-eoyl-[acyl-carrier protein]  (cytosol)
   Genes: k141_10651_462_1685

19. 3-oxoacyl-[acyl-carrier-protein] reductase (n-C16:1) (rxn07991_c0), EC 1.1.1.100
   H+ + NADPH + 3-oxo-cis-palm-9-eoyl-[acyl-carrier protein] ⇌ NADP + (R)-3-hydroxy-cis-palm-9-eoyl-[acyl-carrier protein]  (cytosol)
   Genes: k141_11042_778_1509

20. 3-oxoacyl-[acyl-carrier-protein] synthase (n-C18:0) (rxn08001_c0), EC 2.3.1.179, 2.3.1.41
   H+ + Malonyl-acyl-carrierprotein- + Palmitoyl-ACP → CO2 + ACP + 3-Oxooctadecanoyl-[acyl-carrier protein]  (cytosol)
   Genes: k141_10651_462_1685

21. 3-oxoacyl-[acyl-carrier-protein] reductase (n-C18:0) (rxn07992_c0), EC 1.1.1.100
   H+ + NADPH + 3-Oxooctadecanoyl-[acyl-carrier protein] ⇌ NADP + R-3-Hydroxyoctadecanoyl-acyl-carrierprotein-  (cytosol)
   Genes: k141_11042_778_1509

22. 3-oxoacyl-[acyl-carrier-protein] synthase (n-C18:1) (rxn08002_c0), EC 2.3.1.179, 2.3.1.41
   H+ + Malonyl-acyl-carrierprotein- + Hexadecenoyl-ACP → CO2 + ACP + 3-oxo-cis-vacc-11-enoyl-[acyl-carrier protein]  (cytosol)
   Genes: k141_10651_462_1685

23. 3-oxoacyl-[acyl-carrier-protein] reductase (n-C18:1) (rxn07993_c0), EC 1.1.1.100
   H+ + NADPH + 3-oxo-cis-vacc-11-enoyl-[acyl-carrier protein] ⇌ NADP + (R)-3-hydroxy-cis-vacc-11-enoyl-[acyl-carrier protein]  (cytosol)
   Genes: k141_11042_778_1509

24. b-ketoacyl synthetase (Iso-C14:0) (rxn13667_c0), EC 2.3.1.179, 2.3.1.41
   12 H+ + 8 NADPH + 4 Malonyl-acyl-carrierprotein- + Iso-C6:0 ACP → 4 H2O + 8 NADP + 4 CO2 + 4 ACP + Iso-C14:0 ACP  (cytosol)
   Genes: k141_10651_462_1685

25. b-ketoacyl synthetase (Iso-C15:0) (rxn13668_c0), EC 2.3.1.179, 2.3.1.41
   12 H+ + 8 NADPH + 4 Malonyl-acyl-carrierprotein- + Iso-C7:0 ACP → 4 H2O + 8 NADP + 4 CO2 + 4 ACP + iso-C15:0 ACP  (cytosol)
   Genes: k141_10651_462_1685

26. b-ketoacyl synthetase (C15:0) (rxn13669_c0), EC 2.3.1.179, 2.3.1.41
   15 H+ + 10 NADPH + 5 Malonyl-acyl-carrierprotein- + Fatty Acid (n-C5:0 ACP) → 5 H2O + 10 NADP + 5 CO2 + 5 ACP + pentadecanoyl-ACP (n-C15:0ACP)  (cytosol)
   Genes: k141_10651_462_1685

27. b-ketoacyl synthetase (Iso-C16:0) (rxn13671_c0), EC 2.3.1.179, 2.3.1.41
   15 H+ + 10 NADPH + 5 Malonyl-acyl-carrierprotein- + Iso-C6:0 ACP → 5 H2O + 10 NADP + 5 CO2 + 5 ACP + Iso-C16:0 ACP  (cytosol)
   Genes: k141_10651_462_1685

28. b-ketoacyl synthetase (C17:0) (rxn13673_c0), EC 2.3.1.179, 2.3.1.41
   18 H+ + 12 NADPH + 6 Malonyl-acyl-carrierprotein- + Fatty Acid (n-C5:0 ACP) → 6 H2O + 12 NADP + 6 CO2 + 6 ACP + heptadecanoyl-ACP (n-C17:0ACP)  (cytosol)
   Genes: k141_10651_462_1685

29. MALONYL-ACPDECARBOX-RXN (rxn27984_c0), EC 2.3.1.179, 2.3.1.41
   H+ + Malonyl-acyl-carrierprotein- → CO2 + Acetyl-ACP  (cytosol)
   Genes: k141_10651_462_1685

30. Acyl-[acyl-carrier-protein]:malonyl-[acyl-carrier-protein] C-acyltransferase (decarboxylating) (rxn05347_c0), EC 2.3.1.179, 2.3.1.41
   H+ + Malonyl-acyl-carrierprotein- + Acetyl-ACP → CO2 + Acetoacetyl-ACP + ACP  (cytosol)
   Genes: k141_10651_462_1685 or k141_4292_1054_113